Path2Models BMID000000140249: Pentose and glucuronate interconversions
Organism: Granulicella mallensis (strain ATCC BAA-1857 / DSM 23137 / MP5ACTX8)
18 reactions and 17 genes.
The model assigns no subsystems; reactions are grouped by the KEGG pathway of their KEGG reaction, so a group may be only a fragment of its pathway. Arrows are two-way because the pipeline did not curate directions.

reaction | equation | compartment | EC | gene rule | PMID
D-Ribulose-5-phosphate 3-epimerase | D-xylulose 5-phosphate(2-) <-> D-ribulose 5-phosphate(2-) | intracellular | 5.1.3.1 | AciX8_4623 | -
ATP:D-ribulose 5-phosphotransferase | H(+) + D-ribulose 5-phosphate(2-) + ADP <-> ATP + D-Ribulose | intracellular | 2.7.1.16, 2.7.1.47 | AciX8_2910 | -
beta-D-glucuronoside glucuronosohydrolase | acceptor beta-D-glucuronoside + H2O <-> D-glucopyranuronate + a primary alcohol | intracellular | 3.2.1.31 | AciX8_2662 | -
D-glucuronate aldose-ketose-isomerase | D-glucopyranuronate <-> D-fructuronate | intracellular | 5.3.1.12 | AciX8_1656 | -
L-Arabinose aldose-ketose-isomerase | L-arabinopyranose <-> L-Ribulose | intracellular | 5.3.1.4 | AciX8_2908 or AciX8_4781 | -
ATP:L-ribulose 5-phosphotransferase | H(+) + ADP + L-ribulose 5-phosphate(2-) <-> L-Ribulose + ATP | intracellular | 2.7.1.16 | AciX8_2910 | -
L-ribulose-5-phosphate 3-epimerase | L-xylulose 5-phosphate(2-) <-> L-ribulose 5-phosphate(2-) | intracellular | 5.-.-.-, 5.1.3.1, 5.1.3.22 | AciX8_3332 | -
ATP:D-xylulose 5-phosphotransferase | H(+) + D-xylulose 5-phosphate(2-) + ADP <-> ATP + D-Xylulose | intracellular | 2.7.1.17 | AciX8_4809 | -
UTP:alpha-D-glucose-1-phosphate uridylyltransferase | H(+) + diphosphate(3-) + UDP-D-glucose(2-) <-> H(+) + UTP (3-) + alpha-D-glucose 1-phosphate(2-) | intracellular | 2.7.7.9 | AciX8_0437 | -
D-Galacturonate aldose-ketose-isomerase | D-Tagaturonate <-> alpha-D-galacturonate | intracellular | 5.3.1.12 | AciX8_1656 | -
3-Dehydro-L-gulonate:NADP+ 2-oxidoreductase | H(+) + NADPH + 2,3-diketogulonate <-> NADP(+) + 3-dehydro-L-gulonate | intracellular | 1.1.1.130 | AciX8_0342 | -
3-Dehydro-L-gulonate:NAD+ 2-oxidoreductase | H(+) + NADH(2-) + 2,3-diketogulonate <-> 3-dehydro-L-gulonate + NAD(+) | intracellular | 1.1.1.130 | AciX8_0342 | -
UDP-glucose:NAD+ 6-oxidoreductase | H2O + UDP-D-glucose(2-) + 2 NAD(+) <-> 3 H(+) + 2 NADH(2-) + UDP-alpha-D-glucuronate(3-) | intracellular | 1.1.1.22 | AciX8_1878 | -
2-Dehydro-3-deoxy-D-gluconate:NAD+ 5-oxidoreductase | H(+) + NADH(2-) + 3-deoxy-D-glycero-hexo-2,5-diulosonate <-> 2-dehydro-3-deoxy-D-gluconate + NAD(+) | intracellular | 1.1.1.125, 1.1.1.127 | AciX8_3662 | -
D-mannonate hydro-lyase | H2O + 2-dehydro-3-deoxy-D-gluconate <-> D-mannonate | intracellular | 4.2.1.8 | AciX8_3434 | -
4-(4-deoxy-alpha-D-galact-4-enuronosyl)-D-galacturonate lyase | 2 5-dehydro-4-deoxy-D-glucuronate <-> 4-(4-deoxy-alpha-D-gluc-4-enuronosyl)-D-galacturonate | intracellular | 4.2.2.6 | AciX8_2324 or AciX8_2330 | -
5-Dehydro-4-deoxy-D-glucuronate ketol-isomerase | 5-dehydro-4-deoxy-D-glucuronate <-> 3-deoxy-D-glycero-hexo-2,5-diulosonate | intracellular | 5.3.1.17 | AciX8_3660 | -
ATP:L-xylulose 1-phosphotransferase | ATP + L-Xylulose <-> ADP + L-Xylulose 1-phosphate | intracellular | 2.7.1.5 | AciX8_1116 | -